One subsystem of AGORA2 Enterococcus faecium TX0133B, a genome-scale metabolic model of Enterococcus faecium TX0133B, version 2.01: 3 reactions and 5 genes.

1. Biotin-amide amidohydrolase
   Biotin amide + H2O <=> Biotin + Ammonium  (cytosol)
   Genes: HMPREF9526_RS09725

2. biotin-carboxyl-carrier-protein:carbon-dioxide ligase (ADP-forming)
   Holocarboxylase (biotin covalent bound to Lys residue of apoC) + ATP + Bicarbonate => ADP + Carboxybiotin-carboxyl-carrier protein + H+ + phosphate  (cytosol)
   Genes: (HMPREF9526_RS10365 and unknown gene and HMPREF9526_RS01695 and HMPREF9526_RS01685) or WP_002302886.1

3. Biotinidase (Biotin), EC 3.5.1.12
   Biocytin + H2O => Biotin + L-lysine  (cytosol)
   Genes: HMPREF9526_RS09725

Genes: HMPREF9526_RS09725, HMPREF9526_RS10365, HMPREF9526_RS01695, HMPREF9526_RS01685, WP_002302886.1

Subsystem: Biotin metabolism